One subsystem of AGORA2 Salmonella enterica subsp enterica serovar Infantis str SARB27, a genome-scale metabolic model of Salmonella enterica subsp enterica serovar Infantis str SARB27, version 2.01: 5 reactions and 5 genes.

reaction | equation | compartment | EC | gene rule | PMID
6-phospho-3-hexuloisomerase | D-arabino-6-Phospho-hex-3-ulose <-> D-Fructose 6-phosphate | cytosol | 5.3.1.27 | SEENIN0B_RS24030 or WP_001149561.1 | -
alpha,beta-Dihydroxyethyl-TPP:formaldehyde glycolaldehydetransferase | alpha,beta-Dihydroxyethyl-ThDP + formaldehyde <-> glycerone + H+ + Thiamine diphosphate | cytosol | - | WP_000006768.1 | -
D-Xylulose-5-phosphate:formaldehyde glycolaldehydetransferase | formaldehyde + D-xylulose 5-phosphate(2-) <-> glycerone + Glyceraldehyde 3-phosphate | cytosol | - | WP_000006768.1 | -
formaldehyde dehydrogenase | hydroxymethylglutathione + NAD+ <-> S-formylglutathionate(1-) + H+ + NADH | cytosol | 1.1.1, 1.1.1.284 | SEENIN0B_RS05615 | -
S-(hydroxymethyl)glutathione:NADP+ oxidoreductase | S-(hydroxymethyl)glutathione(1-) + NADP+ <-> S-formylglutathionate(1-) + H+ + NADPH | cytosol | 1.1.1.284 | WP_000646115.1 or SEENIN0B_RS05615 | -

Genes: SEENIN0B_RS24030, WP_001149561.1, WP_000006768.1, SEENIN0B_RS05615, WP_000646115.1

Subsystem: Methane metabolism